A KEGG organism pathway
Organism: Exiguobacterium sp. MH3 (Prokaryotes > Bacteria > Bacilli > Exiguobacterium)
Projected from a reference pathway through KEGG orthologs, so not all of it need apply to this organism.

## Reaction sequence 1 (genes listed for only part of it)
Step 1: L-Aspartate => 4-Phospho-L-aspartate. ATP + L-Aspartate <=> ADP + 4-Phospho-L-aspartate (R00480, EC 2.7.2.4). Catalysed by aspartate kinase: U719_02550.
Step 2: 4-Phospho-L-aspartate => L-Aspartate 4-semialdehyde. L-Aspartate 4-semialdehyde + Orthophosphate + NADP+ <=> 4-Phospho-L-aspartate + NADPH + H+ (R02291, EC 1.2.1.11). Catalysed by aspartate-semialdehyde dehydrogenase: U719_02555.
Step 3: L-Aspartate 4-semialdehyde => (2S,4S)-4-Hydroxy-2,3,4,5-tetrahydrodipicolinate. L-Aspartate 4-semialdehyde + Pyruvate <=> (2S,4S)-4-Hydroxy-2,3,4,5-tetrahydrodipicolinate + H2O (R10147, EC 4.3.3.7). Catalysed by 4-hydroxy-tetrahydrodipicolinate synthase: U719_02560.
Step 4: (2S,4S)-4-Hydroxy-2,3,4,5-tetrahydrodipicolinate => 2,3,4,5-Tetrahydrodipicolinate. 2,3,4,5-Tetrahydrodipicolinate + NAD+ + H2O <=> (2S,4S)-4-Hydroxy-2,3,4,5-tetrahydrodipicolinate + NADH + H+ (R04198, EC 1.17.1.8). Catalysed by 4-hydroxy-tetrahydrodipicolinate reductase: U719_02565. Alternatively: 2,3,4,5-Tetrahydrodipicolinate + NADP+ + H2O <=> (2S,4S)-4-Hydroxy-2,3,4,5-tetrahydrodipicolinate + NADPH + H+ (R04199, EC 1.17.1.8). Catalysed by 4-hydroxy-tetrahydrodipicolinate reductase: U719_02565.
Step 5: 2,3,4,5-Tetrahydrodipicolinate => N-Succinyl-2-L-amino-6-oxoheptanedioate. Succinyl-CoA + 2,3,4,5-Tetrahydrodipicolinate + H2O <=> CoA + N-Succinyl-2-L-amino-6-oxoheptanedioate (R04365, EC 2.3.1.117). Catalysed by 2,3,4,5-tetrahydropyridine-2,6-dicarboxylate N-succinyltransferase: U719_02570.
Step 6: N-Succinyl-2-L-amino-6-oxoheptanedioate <=> N-Succinyl-LL-2,6-diaminoheptanedioate. N-Succinyl-LL-2,6-diaminoheptanedioate + 2-Oxoglutarate <=> N-Succinyl-2-L-amino-6-oxoheptanedioate + L-Glutamate (R04475, EC 2.6.1.17). Catalysed by acetylornithine/N-succinyldiaminopimelate aminotransferase: argD (U719_02985).
Step 7: N-Succinyl-LL-2,6-diaminoheptanedioate => LL-2,6-Diaminoheptanedioate. N-Succinyl-LL-2,6-diaminoheptanedioate + H2O <=> Succinate + LL-2,6-Diaminoheptanedioate (R02734, EC 3.5.1.18). Catalysed by succinyl-diaminopimelate desuccinylase: U719_12545, U719_16235.
Step 8: LL-2,6-Diaminoheptanedioate <=> meso-2,6-Diaminoheptanedioate. Reaction R02735. No gene is listed for this step.
Step 9: meso-2,6-Diaminoheptanedioate => L-Lysine. meso-2,6-Diaminoheptanedioate <=> L-Lysine + CO2 (R00451, EC 4.1.1.20). Catalysed by diaminopimelate decarboxylase: U719_02585.

## Further reactions
- N6-Acetyl-LL-2,6-diaminoheptanedioate <=> LL-2,6-Diaminoheptanedioate. N6-Acetyl-LL-2,6-diaminoheptanedioate + H2O <=> Acetate + LL-2,6-Diaminoheptanedioate (R02733, EC 3.5.1.47). Catalysed by N-acetyldiaminopimelate deacetylase: U719_11330.
- meso-2,6-Diaminoheptanedioate => UDP-N-acetylmuramoyl-L-alanyl-gamma-D-glutamyl-meso-2,6-diaminopimelate. ATP + UDP-N-acetylmuramoyl-L-alanyl-D-glutamate + meso-2,6-Diaminoheptanedioate <=> ADP + Orthophosphate + UDP-N-acetylmuramoyl-L-alanyl-gamma-D-glutamyl-meso-2,6-diaminopimelate (R02788, EC 6.3.2.13). Catalysed by UDP-N-acetylmuramoyl-L-alanyl-D-glutamate--2,6-diaminopimelate ligase: U719_10380, U719_12100.
- UDP-N-acetylmuramoyl-L-alanyl-gamma-D-glutamyl-meso-2,6-diaminopimelate => UDP-N-acetylmuramoyl-L-alanyl-D-glutamyl-6-carboxy-L-lysyl-D-alanyl-D-alanine. ATP + UDP-N-acetylmuramoyl-L-alanyl-gamma-D-glutamyl-meso-2,6-diaminopimelate + D-Alanyl-D-alanine <=> ADP + Orthophosphate + UDP-N-acetylmuramoyl-L-alanyl-D-glutamyl-6-carboxy-L-lysyl-D-alanyl-D-alanine (R04617, EC 6.3.2.10). Catalysed by UDP-N-acetylmuramoyl-tripeptide--D-alanyl-D-alanine ligase: U719_11055.

This pathway is Lysine biosynthesis - Exiguobacterium sp. MH3.
KEGG pathway exm00300
Class: Metabolism > Amino acid metabolism
